One subsystem of ecModel_batch (SysBioChalmers/EnzymeConstrained_humanModels), a genome-scale metabolic model of Homo sapiens: 112 reactions and 12 genes.

1. (arm)
   H+ + malonyl-CoA + oleoyl-CoA -> pmet_HMR_2305  (cytosol)
   Genes: ELOVL5 or ELOVL1 or ELOVL7 or ELOVL6 or ELOVL2

2. (No1)
   0.00010288 prot_Q9NYP7 [extracellular] + pmet_HMR_2305 [cytosol] -> 3-oxo-11-cis-eicosenoyl-CoA [cytosol] + CO2 [cytosol] + CoA [cytosol]
   Genes: ELOVL5

3. (No1)
   3-oxo-11-cis-eicosenoyl-CoA [cytosol] + H+ [cytosol] + NADPH [cytosol] + 4.7893e-05 prot_Q53GQ0 [extracellular] -> 3(S)-hydroxy-11-cis-eicosenoyl-CoA [cytosol] + NADP+ [cytosol]
   Genes: HSD17B12

4. (arm)
   3(S)-hydroxy-11-cis-eicosenoyl-CoA -> pmet_HMR_2309  (cytosol)
   Genes: HACD3 or HIGD2A or HACD1 or HACD4 or HACD2

5. (No1)
   pmet_HMR_2309 [cytosol] + 6.6138e-11 prot_Q9P035 [extracellular] -> H2O [cytosol] + trans,cis-2,11-eicosadienoyl-CoA [cytosol]
   Genes: HACD3

6. (No1)
   H+ [cytosol] + NADPH [cytosol] + trans,cis-2,11-eicosadienoyl-CoA [cytosol] + 0.0016244 prot_Q9NZ01 [extracellular] -> (11Z)-eicosenoyl-CoA [cytosol] + NADP+ [cytosol]
   Genes: TECR

7. (arm)
   (11Z)-eicosenoyl-CoA + H+ + malonyl-CoA -> pmet_HMR_2315  (cytosol)
   Genes: ELOVL5 or ELOVL1 or ELOVL7 or ELOVL6 or ELOVL2

8. (No1)
   0.00010288 prot_Q9NYP7 [extracellular] + pmet_HMR_2315 [cytosol] -> 3-oxo-13cis-docosenoyl-CoA [cytosol] + CO2 [cytosol] + CoA [cytosol]
   Genes: ELOVL5

9. (No1)
   3-oxo-13cis-docosenoyl-CoA [cytosol] + H+ [cytosol] + NADPH [cytosol] + 4.7893e-05 prot_Q53GQ0 [extracellular] -> 3(S)-hydroxy-13-cis-docosenoyl-CoA [cytosol] + NADP+ [cytosol]
   Genes: HSD17B12

10. (arm)
   3(S)-hydroxy-13-cis-docosenoyl-CoA -> pmet_HMR_2319  (cytosol)
   Genes: HACD3 or HIGD2A or HACD1 or HACD4 or HACD2

11. (No1)
   6.6138e-11 prot_Q9P035 [extracellular] + pmet_HMR_2319 [cytosol] -> H2O [cytosol] + trans,cis-2,13-docosadienoyl-CoA [cytosol]
   Genes: HACD3

12. (No1)
   H+ [cytosol] + NADPH [cytosol] + trans,cis-2,13-docosadienoyl-CoA [cytosol] + 0.0016244 prot_Q9NZ01 [extracellular] -> (13Z)-docosenoyl-CoA [cytosol] + NADP+ [cytosol]
   Genes: TECR

13. (arm)
   (13Z)-docosenoyl-CoA + H+ + malonyl-CoA -> pmet_HMR_2324  (cytosol)
   Genes: ELOVL5 or ELOVL1 or ELOVL7 or ELOVL6 or ELOVL2

14. (No1)
   0.00010288 prot_Q9NYP7 [extracellular] + pmet_HMR_2324 [cytosol] -> 3-oxo-cis-15-tetracosaenoyl-CoA [cytosol] + CO2 [cytosol] + CoA [cytosol]
   Genes: ELOVL5

15. (No1)
   3-oxo-cis-15-tetracosaenoyl-CoA [cytosol] + H+ [cytosol] + NADPH [cytosol] + 4.7893e-05 prot_Q53GQ0 [extracellular] -> 3(S)-hydroxy-cis-15-tetracosaenoyl-CoA [cytosol] + NADP+ [cytosol]
   Genes: HSD17B12

16. (arm)
   3(S)-hydroxy-cis-15-tetracosaenoyl-CoA -> pmet_HMR_2328  (cytosol)
   Genes: HACD3 or HIGD2A or HACD1 or HACD4 or HACD2

17. (No1)
   6.6138e-11 prot_Q9P035 [extracellular] + pmet_HMR_2328 [cytosol] -> H2O [cytosol] + trans,cis-2,15-tetracosadienoyl-CoA [cytosol]
   Genes: HACD3

18. (No1)
   H+ [cytosol] + NADPH [cytosol] + trans,cis-2,15-tetracosadienoyl-CoA [cytosol] + 0.0016244 prot_Q9NZ01 [extracellular] -> (15Z)-tetracosenoyl-CoA [cytosol] + NADP+ [cytosol]
   Genes: TECR

19. (arm)
   (15Z)-tetracosenoyl-CoA + H+ + malonyl-CoA -> pmet_HMR_2332  (cytosol)
   Genes: ELOVL5 or ELOVL1 or ELOVL7 or ELOVL6 or ELOVL2

20. (No1)
   0.00010288 prot_Q9NYP7 [extracellular] + pmet_HMR_2332 [cytosol] -> 3-oxo-hexacosenoyl-CoA [cytosol] + CO2 [cytosol] + CoA [cytosol]
   Genes: ELOVL5

21. (No1)
   3-oxo-hexacosenoyl-CoA [cytosol] + H+ [cytosol] + NADPH [cytosol] + 4.7893e-05 prot_Q53GQ0 [extracellular] -> 3(S)-hydroxy-hexacosenoyl-CoA [cytosol] + NADP+ [cytosol]
   Genes: HSD17B12

22. (arm)
   3(S)-hydroxy-hexacosenoyl-CoA -> pmet_HMR_2336  (cytosol)
   Genes: HACD3 or HIGD2A or HACD1 or HACD4 or HACD2

23. (No1)
   6.6138e-11 prot_Q9P035 [extracellular] + pmet_HMR_2336 [cytosol] -> H2O [cytosol] + trans,cis-2,17-hexacosadienoyl-CoA [cytosol]
   Genes: HACD3

24. (No1)
   H+ [cytosol] + NADPH [cytosol] + trans,cis-2,17-hexacosadienoyl-CoA [cytosol] + 0.0016244 prot_Q9NZ01 [extracellular] -> hexacosenoyl-CoA [cytosol] + NADP+ [cytosol]
   Genes: TECR

25. (No2)
   6.6138e-11 prot_Q9BW72 [extracellular] + pmet_HMR_2336 [cytosol] -> H2O [cytosol] + trans,cis-2,17-hexacosadienoyl-CoA [cytosol]
   Genes: HIGD2A

26. (No3)
   6.6138e-11 prot_B0YJ81 [extracellular] + pmet_HMR_2336 [cytosol] -> H2O [cytosol] + trans,cis-2,17-hexacosadienoyl-CoA [cytosol]
   Genes: HACD1

27. (No4)
   6.6138e-11 prot_Q5VWC8 [extracellular] + pmet_HMR_2336 [cytosol] -> H2O [cytosol] + trans,cis-2,17-hexacosadienoyl-CoA [cytosol]
   Genes: HACD4

28. (No5)
   6.6138e-11 prot_Q6Y1H2 [extracellular] + pmet_HMR_2336 [cytosol] -> H2O [cytosol] + trans,cis-2,17-hexacosadienoyl-CoA [cytosol]
   Genes: HACD2

29. (No2)
   0.00010288 prot_Q9BW60 [extracellular] + pmet_HMR_2332 [cytosol] -> 3-oxo-hexacosenoyl-CoA [cytosol] + CO2 [cytosol] + CoA [cytosol]
   Genes: ELOVL1

30. (No3)
   0.00010288 prot_A1L3X0 [extracellular] + pmet_HMR_2332 [cytosol] -> 3-oxo-hexacosenoyl-CoA [cytosol] + CO2 [cytosol] + CoA [cytosol]
   Genes: ELOVL7

31. (No4)
   0.00010288 prot_Q9H5J4 [extracellular] + pmet_HMR_2332 [cytosol] -> 3-oxo-hexacosenoyl-CoA [cytosol] + CO2 [cytosol] + CoA [cytosol]
   Genes: ELOVL6

32. (No5)
   0.00010288 prot_Q9NXB9 [extracellular] + pmet_HMR_2332 [cytosol] -> 3-oxo-hexacosenoyl-CoA [cytosol] + CO2 [cytosol] + CoA [cytosol]
   Genes: ELOVL2

33. (No2)
   6.6138e-11 prot_Q9BW72 [extracellular] + pmet_HMR_2328 [cytosol] -> H2O [cytosol] + trans,cis-2,15-tetracosadienoyl-CoA [cytosol]
   Genes: HIGD2A

34. (No3)
   6.6138e-11 prot_B0YJ81 [extracellular] + pmet_HMR_2328 [cytosol] -> H2O [cytosol] + trans,cis-2,15-tetracosadienoyl-CoA [cytosol]
   Genes: HACD1

35. (No4)
   6.6138e-11 prot_Q5VWC8 [extracellular] + pmet_HMR_2328 [cytosol] -> H2O [cytosol] + trans,cis-2,15-tetracosadienoyl-CoA [cytosol]
   Genes: HACD4

36. (No5)
   6.6138e-11 prot_Q6Y1H2 [extracellular] + pmet_HMR_2328 [cytosol] -> H2O [cytosol] + trans,cis-2,15-tetracosadienoyl-CoA [cytosol]
   Genes: HACD2

37. (No2)
   0.00010288 prot_Q9BW60 [extracellular] + pmet_HMR_2324 [cytosol] -> 3-oxo-cis-15-tetracosaenoyl-CoA [cytosol] + CO2 [cytosol] + CoA [cytosol]
   Genes: ELOVL1

38. (No3)
   0.00010288 prot_A1L3X0 [extracellular] + pmet_HMR_2324 [cytosol] -> 3-oxo-cis-15-tetracosaenoyl-CoA [cytosol] + CO2 [cytosol] + CoA [cytosol]
   Genes: ELOVL7

39. (No4)
   0.00010288 prot_Q9H5J4 [extracellular] + pmet_HMR_2324 [cytosol] -> 3-oxo-cis-15-tetracosaenoyl-CoA [cytosol] + CO2 [cytosol] + CoA [cytosol]
   Genes: ELOVL6

40. (No5)
   0.00010288 prot_Q9NXB9 [extracellular] + pmet_HMR_2324 [cytosol] -> 3-oxo-cis-15-tetracosaenoyl-CoA [cytosol] + CO2 [cytosol] + CoA [cytosol]
   Genes: ELOVL2

41. (No2)
   6.6138e-11 prot_Q9BW72 [extracellular] + pmet_HMR_2319 [cytosol] -> H2O [cytosol] + trans,cis-2,13-docosadienoyl-CoA [cytosol]
   Genes: HIGD2A

42. (No3)
   6.6138e-11 prot_B0YJ81 [extracellular] + pmet_HMR_2319 [cytosol] -> H2O [cytosol] + trans,cis-2,13-docosadienoyl-CoA [cytosol]
   Genes: HACD1

43. (No4)
   6.6138e-11 prot_Q5VWC8 [extracellular] + pmet_HMR_2319 [cytosol] -> H2O [cytosol] + trans,cis-2,13-docosadienoyl-CoA [cytosol]
   Genes: HACD4

44. (No5)
   6.6138e-11 prot_Q6Y1H2 [extracellular] + pmet_HMR_2319 [cytosol] -> H2O [cytosol] + trans,cis-2,13-docosadienoyl-CoA [cytosol]
   Genes: HACD2

45. (No2)
   0.00010288 prot_Q9BW60 [extracellular] + pmet_HMR_2315 [cytosol] -> 3-oxo-13cis-docosenoyl-CoA [cytosol] + CO2 [cytosol] + CoA [cytosol]
   Genes: ELOVL1

46. (No3)
   0.00010288 prot_A1L3X0 [extracellular] + pmet_HMR_2315 [cytosol] -> 3-oxo-13cis-docosenoyl-CoA [cytosol] + CO2 [cytosol] + CoA [cytosol]
   Genes: ELOVL7

47. (No4)
   0.00010288 prot_Q9H5J4 [extracellular] + pmet_HMR_2315 [cytosol] -> 3-oxo-13cis-docosenoyl-CoA [cytosol] + CO2 [cytosol] + CoA [cytosol]
   Genes: ELOVL6

48. (No5)
   0.00010288 prot_Q9NXB9 [extracellular] + pmet_HMR_2315 [cytosol] -> 3-oxo-13cis-docosenoyl-CoA [cytosol] + CO2 [cytosol] + CoA [cytosol]
   Genes: ELOVL2

49. (No2)
   pmet_HMR_2309 [cytosol] + 6.6138e-11 prot_Q9BW72 [extracellular] -> H2O [cytosol] + trans,cis-2,11-eicosadienoyl-CoA [cytosol]
   Genes: HIGD2A

50. (No3)
   pmet_HMR_2309 [cytosol] + 6.6138e-11 prot_B0YJ81 [extracellular] -> H2O [cytosol] + trans,cis-2,11-eicosadienoyl-CoA [cytosol]
   Genes: HACD1

51. (No4)
   pmet_HMR_2309 [cytosol] + 6.6138e-11 prot_Q5VWC8 [extracellular] -> H2O [cytosol] + trans,cis-2,11-eicosadienoyl-CoA [cytosol]
   Genes: HACD4

52. (No5)
   pmet_HMR_2309 [cytosol] + 6.6138e-11 prot_Q6Y1H2 [extracellular] -> H2O [cytosol] + trans,cis-2,11-eicosadienoyl-CoA [cytosol]
   Genes: HACD2

53. (No2)
   0.00010288 prot_Q9BW60 [extracellular] + pmet_HMR_2305 [cytosol] -> 3-oxo-11-cis-eicosenoyl-CoA [cytosol] + CO2 [cytosol] + CoA [cytosol]
   Genes: ELOVL1

54. (No3)
   0.00010288 prot_A1L3X0 [extracellular] + pmet_HMR_2305 [cytosol] -> 3-oxo-11-cis-eicosenoyl-CoA [cytosol] + CO2 [cytosol] + CoA [cytosol]
   Genes: ELOVL7

55. (No4)
   0.00010288 prot_Q9H5J4 [extracellular] + pmet_HMR_2305 [cytosol] -> 3-oxo-11-cis-eicosenoyl-CoA [cytosol] + CO2 [cytosol] + CoA [cytosol]
   Genes: ELOVL6

56. (No5)
   0.00010288 prot_Q9NXB9 [extracellular] + pmet_HMR_2305 [cytosol] -> 3-oxo-11-cis-eicosenoyl-CoA [cytosol] + CO2 [cytosol] + CoA [cytosol]
   Genes: ELOVL2

57. (arm)
   cis-vaccenoyl-CoA + H+ + malonyl-CoA -> pmet_HMR_2342  (cytosol)
   Genes: ELOVL5 or ELOVL1 or ELOVL7 or ELOVL6 or ELOVL2

58. (No1)
   0.00010288 prot_Q9NYP7 [extracellular] + pmet_HMR_2342 [cytosol] -> 3-oxo-13-cis-eicosenoyl-CoA [cytosol] + CO2 [cytosol] + CoA [cytosol]
   Genes: ELOVL5

59. (No1)
   3-oxo-13-cis-eicosenoyl-CoA [cytosol] + H+ [cytosol] + NADPH [cytosol] + 4.7893e-05 prot_Q53GQ0 [extracellular] -> 3(S)-hydroxy-13-cis-eicosenoyl-CoA [cytosol] + NADP+ [cytosol]
   Genes: HSD17B12

60. (arm)
   3(S)-hydroxy-13-cis-eicosenoyl-CoA -> pmet_HMR_2344  (cytosol)
   Genes: HACD3 or HIGD2A or HACD1 or HACD4 or HACD2

61. (No1)
   6.6138e-11 prot_Q9P035 [extracellular] + pmet_HMR_2344 [cytosol] -> H2O [cytosol] + trans,cis-2,13-eicosadienoyl-CoA [cytosol]
   Genes: HACD3

62. (No1)
   H+ [cytosol] + NADPH [cytosol] + trans,cis-2,13-eicosadienoyl-CoA [cytosol] + 0.0016244 prot_Q9NZ01 [extracellular] -> (13Z)-eicosenoyl-CoA [cytosol] + NADP+ [cytosol]
   Genes: TECR

63. (No2)
   6.6138e-11 prot_Q9BW72 [extracellular] + pmet_HMR_2344 [cytosol] -> H2O [cytosol] + trans,cis-2,13-eicosadienoyl-CoA [cytosol]
   Genes: HIGD2A

64. (No3)
   6.6138e-11 prot_B0YJ81 [extracellular] + pmet_HMR_2344 [cytosol] -> H2O [cytosol] + trans,cis-2,13-eicosadienoyl-CoA [cytosol]
   Genes: HACD1

65. (No4)
   6.6138e-11 prot_Q5VWC8 [extracellular] + pmet_HMR_2344 [cytosol] -> H2O [cytosol] + trans,cis-2,13-eicosadienoyl-CoA [cytosol]
   Genes: HACD4

66. (No5)
   6.6138e-11 prot_Q6Y1H2 [extracellular] + pmet_HMR_2344 [cytosol] -> H2O [cytosol] + trans,cis-2,13-eicosadienoyl-CoA [cytosol]
   Genes: HACD2

67. (No2)
   0.00010288 prot_Q9BW60 [extracellular] + pmet_HMR_2342 [cytosol] -> 3-oxo-13-cis-eicosenoyl-CoA [cytosol] + CO2 [cytosol] + CoA [cytosol]
   Genes: ELOVL1

68. (No3)
   0.00010288 prot_A1L3X0 [extracellular] + pmet_HMR_2342 [cytosol] -> 3-oxo-13-cis-eicosenoyl-CoA [cytosol] + CO2 [cytosol] + CoA [cytosol]
   Genes: ELOVL7

69. (No4)
   0.00010288 prot_Q9H5J4 [extracellular] + pmet_HMR_2342 [cytosol] -> 3-oxo-13-cis-eicosenoyl-CoA [cytosol] + CO2 [cytosol] + CoA [cytosol]
   Genes: ELOVL6

70. (No5)
   0.00010288 prot_Q9NXB9 [extracellular] + pmet_HMR_2342 [cytosol] -> 3-oxo-13-cis-eicosenoyl-CoA [cytosol] + CO2 [cytosol] + CoA [cytosol]
   Genes: ELOVL2

71. (arm)
   (7Z)-octadecenoyl-CoA + H+ + malonyl-CoA -> pmet_HMR_2347  (cytosol)
   Genes: ELOVL5 or ELOVL1 or ELOVL7 or ELOVL6 or ELOVL2

72. (No1)
   0.00010288 prot_Q9NYP7 [extracellular] + pmet_HMR_2347 [cytosol] -> 3-oxo-9-cis-eicosenoyl-CoA [cytosol] + CO2 [cytosol] + CoA [cytosol]
   Genes: ELOVL5

73. (No1)
   3-oxo-9-cis-eicosenoyl-CoA [cytosol] + H+ [cytosol] + NADPH [cytosol] + 4.7893e-05 prot_Q53GQ0 [extracellular] -> 3(S)-hydroxy-9-cis-eicosenoyl-CoA [cytosol] + NADP+ [cytosol]
   Genes: HSD17B12

74. (arm)
   3(S)-hydroxy-9-cis-eicosenoyl-CoA -> pmet_HMR_2349  (cytosol)
   Genes: HACD3 or HIGD2A or HACD1 or HACD4 or HACD2

75. (No1)
   6.6138e-11 prot_Q9P035 [extracellular] + pmet_HMR_2349 [cytosol] -> H2O [cytosol] + trans,cis-2,9-eicosadienoyl-CoA [cytosol]
   Genes: HACD3

76. (No1)
   H+ [cytosol] + NADPH [cytosol] + trans,cis-2,9-eicosadienoyl-CoA [cytosol] + 0.0016244 prot_Q9NZ01 [extracellular] -> 9-eicosenoyl-CoA [cytosol] + NADP+ [cytosol]
   Genes: TECR

77. (arm)
   9-eicosenoyl-CoA + H+ + malonyl-CoA -> pmet_HMR_2353  (cytosol)
   Genes: ELOVL5 or ELOVL1 or ELOVL7 or ELOVL6 or ELOVL2

78. (No1)
   0.00010288 prot_Q9NYP7 [extracellular] + pmet_HMR_2353 [cytosol] -> 3-oxo-11cis-docosenoyl-CoA [cytosol] + CO2 [cytosol] + CoA [cytosol]
   Genes: ELOVL5

79. (No1)
   3-oxo-11cis-docosenoyl-CoA [cytosol] + H+ [cytosol] + NADPH [cytosol] + 4.7893e-05 prot_Q53GQ0 [extracellular] -> 3(S)-hydroxy-11-cis-docosenoyl-CoA [cytosol] + NADP+ [cytosol]
   Genes: HSD17B12

80. (arm)
   3(S)-hydroxy-11-cis-docosenoyl-CoA -> pmet_HMR_2355  (cytosol)
   Genes: HACD3 or HIGD2A or HACD1 or HACD4 or HACD2

81. (No1)
   6.6138e-11 prot_Q9P035 [extracellular] + pmet_HMR_2355 [cytosol] -> H2O [cytosol] + trans,cis-2,11-docosadienoyl-CoA [cytosol]
   Genes: HACD3

82. (No1)
   H+ [cytosol] + NADPH [cytosol] + trans,cis-2,11-docosadienoyl-CoA [cytosol] + 0.0016244 prot_Q9NZ01 [extracellular] -> (11Z)-docosenoyl-CoA [cytosol] + NADP+ [cytosol]
   Genes: TECR

83. (No2)
   6.6138e-11 prot_Q9BW72 [extracellular] + pmet_HMR_2355 [cytosol] -> H2O [cytosol] + trans,cis-2,11-docosadienoyl-CoA [cytosol]
   Genes: HIGD2A

84. (No3)
   6.6138e-11 prot_B0YJ81 [extracellular] + pmet_HMR_2355 [cytosol] -> H2O [cytosol] + trans,cis-2,11-docosadienoyl-CoA [cytosol]
   Genes: HACD1

85. (No4)
   6.6138e-11 prot_Q5VWC8 [extracellular] + pmet_HMR_2355 [cytosol] -> H2O [cytosol] + trans,cis-2,11-docosadienoyl-CoA [cytosol]
   Genes: HACD4

86. (No5)
   6.6138e-11 prot_Q6Y1H2 [extracellular] + pmet_HMR_2355 [cytosol] -> H2O [cytosol] + trans,cis-2,11-docosadienoyl-CoA [cytosol]
   Genes: HACD2

87. (No2)
   0.00010288 prot_Q9BW60 [extracellular] + pmet_HMR_2353 [cytosol] -> 3-oxo-11cis-docosenoyl-CoA [cytosol] + CO2 [cytosol] + CoA [cytosol]
   Genes: ELOVL1

88. (No3)
   0.00010288 prot_A1L3X0 [extracellular] + pmet_HMR_2353 [cytosol] -> 3-oxo-11cis-docosenoyl-CoA [cytosol] + CO2 [cytosol] + CoA [cytosol]
   Genes: ELOVL7

89. (No4)
   0.00010288 prot_Q9H5J4 [extracellular] + pmet_HMR_2353 [cytosol] -> 3-oxo-11cis-docosenoyl-CoA [cytosol] + CO2 [cytosol] + CoA [cytosol]
   Genes: ELOVL6

90. (No5)
   0.00010288 prot_Q9NXB9 [extracellular] + pmet_HMR_2353 [cytosol] -> 3-oxo-11cis-docosenoyl-CoA [cytosol] + CO2 [cytosol] + CoA [cytosol]
   Genes: ELOVL2

91. (No2)
   6.6138e-11 prot_Q9BW72 [extracellular] + pmet_HMR_2349 [cytosol] -> H2O [cytosol] + trans,cis-2,9-eicosadienoyl-CoA [cytosol]
   Genes: HIGD2A

92. (No3)
   6.6138e-11 prot_B0YJ81 [extracellular] + pmet_HMR_2349 [cytosol] -> H2O [cytosol] + trans,cis-2,9-eicosadienoyl-CoA [cytosol]
   Genes: HACD1

93. (No4)
   6.6138e-11 prot_Q5VWC8 [extracellular] + pmet_HMR_2349 [cytosol] -> H2O [cytosol] + trans,cis-2,9-eicosadienoyl-CoA [cytosol]
   Genes: HACD4

94. (No5)
   6.6138e-11 prot_Q6Y1H2 [extracellular] + pmet_HMR_2349 [cytosol] -> H2O [cytosol] + trans,cis-2,9-eicosadienoyl-CoA [cytosol]
   Genes: HACD2

95. (No2)
   0.00010288 prot_Q9BW60 [extracellular] + pmet_HMR_2347 [cytosol] -> 3-oxo-9-cis-eicosenoyl-CoA [cytosol] + CO2 [cytosol] + CoA [cytosol]
   Genes: ELOVL1

96. (No3)
   0.00010288 prot_A1L3X0 [extracellular] + pmet_HMR_2347 [cytosol] -> 3-oxo-9-cis-eicosenoyl-CoA [cytosol] + CO2 [cytosol] + CoA [cytosol]
   Genes: ELOVL7

97. (No4)
   0.00010288 prot_Q9H5J4 [extracellular] + pmet_HMR_2347 [cytosol] -> 3-oxo-9-cis-eicosenoyl-CoA [cytosol] + CO2 [cytosol] + CoA [cytosol]
   Genes: ELOVL6

98. (No5)
   0.00010288 prot_Q9NXB9 [extracellular] + pmet_HMR_2347 [cytosol] -> 3-oxo-9-cis-eicosenoyl-CoA [cytosol] + CO2 [cytosol] + CoA [cytosol]
   Genes: ELOVL2

99. (arm)
   (6Z,9Z)-octadecadienoyl-CoA + H+ + malonyl-CoA -> pmet_HMR_2361  (cytosol)
   Genes: ELOVL5 or ELOVL1 or ELOVL7 or ELOVL6 or ELOVL2

100. (No1)
   0.00010288 prot_Q9NYP7 [extracellular] + pmet_HMR_2361 [cytosol] -> 3-oxo-eicosadienoyl-CoA [cytosol] + CO2 [cytosol] + CoA [cytosol]
   Genes: ELOVL5

101. (No1)
   3-oxo-eicosadienoyl-CoA [cytosol] + H+ [cytosol] + NADPH [cytosol] + 4.7893e-05 prot_Q53GQ0 [extracellular] -> 3(S)-hydroxy-3-oxo-eicosadienoyl-CoA [cytosol] + NADP+ [cytosol]
   Genes: HSD17B12

102. (arm)
   3(S)-hydroxy-3-oxo-eicosadienoyl-CoA -> pmet_HMR_2363  (cytosol)
   Genes: HACD3 or HIGD2A or HACD1 or HACD4 or HACD2

103. (No1)
   6.6138e-11 prot_Q9P035 [extracellular] + pmet_HMR_2363 [cytosol] -> H2O [cytosol] + trans,cis-2,8,11-eicosatrienoyl-CoA [cytosol]
   Genes: HACD3

104. (No1)
   H+ [cytosol] + NADPH [cytosol] + trans,cis-2,8,11-eicosatrienoyl-CoA [cytosol] + 0.0016244 prot_Q9NZ01 [extracellular] -> (8Z,11Z)-eicosadienoyl-CoA [cytosol] + NADP+ [cytosol]
   Genes: TECR

105. (No2)
   6.6138e-11 prot_Q9BW72 [extracellular] + pmet_HMR_2363 [cytosol] -> H2O [cytosol] + trans,cis-2,8,11-eicosatrienoyl-CoA [cytosol]
   Genes: HIGD2A

106. (No3)
   6.6138e-11 prot_B0YJ81 [extracellular] + pmet_HMR_2363 [cytosol] -> H2O [cytosol] + trans,cis-2,8,11-eicosatrienoyl-CoA [cytosol]
   Genes: HACD1

107. (No4)
   6.6138e-11 prot_Q5VWC8 [extracellular] + pmet_HMR_2363 [cytosol] -> H2O [cytosol] + trans,cis-2,8,11-eicosatrienoyl-CoA [cytosol]
   Genes: HACD4

108. (No5)
   6.6138e-11 prot_Q6Y1H2 [extracellular] + pmet_HMR_2363 [cytosol] -> H2O [cytosol] + trans,cis-2,8,11-eicosatrienoyl-CoA [cytosol]
   Genes: HACD2

109. (No2)
   0.00010288 prot_Q9BW60 [extracellular] + pmet_HMR_2361 [cytosol] -> 3-oxo-eicosadienoyl-CoA [cytosol] + CO2 [cytosol] + CoA [cytosol]
   Genes: ELOVL1

110. (No3)
   0.00010288 prot_A1L3X0 [extracellular] + pmet_HMR_2361 [cytosol] -> 3-oxo-eicosadienoyl-CoA [cytosol] + CO2 [cytosol] + CoA [cytosol]
   Genes: ELOVL7

111. (No4)
   0.00010288 prot_Q9H5J4 [extracellular] + pmet_HMR_2361 [cytosol] -> 3-oxo-eicosadienoyl-CoA [cytosol] + CO2 [cytosol] + CoA [cytosol]
   Genes: ELOVL6

112. (No5)
   0.00010288 prot_Q9NXB9 [extracellular] + pmet_HMR_2361 [cytosol] -> 3-oxo-eicosadienoyl-CoA [cytosol] + CO2 [cytosol] + CoA [cytosol]
   Genes: ELOVL2

Genes: ELOVL5, ELOVL1, ELOVL7, ELOVL6, ELOVL2, HSD17B12, HACD3, HIGD2A, HACD1, HACD4, HACD2, TECR

Subsystem: Fatty acid biosynthesis (unsaturated)